Citrate cycle (TCA cycle) in Faecalitalea sp. Marseille-P3755 (metagenomic species pangenome msp_1299)
Subsystem of Gut microbiome atlas model msp_1299, a genome-scale metabolic model of Faecalitalea sp. Marseille-P3755 (metagenomic species pangenome msp_1299). It holds 5 reactions.
The model file names no subsystems; reactions are grouped by the subsystem or pathway that their identifiers have in BiGG, VMH, KEGG or MetaCyc, so a group may be only a fragment of its pathway.

1. Citrate oxaloacetate-lyase ((pro-3S)-CH2COO- -> acetyl-CoA), EC 2.3.3.1, 2.3.3.3, 4.1.3.7
   H2O + Acetyl-CoA + Oxaloacetate -> CoA + H+ + Citrate  (cytosol)

2. citrate hydro-lyase, EC 4.2.1.3, 4.2.1.4
   Citrate <-> H2O + cis-Aconitate  (cytosol)

3. isocitrate hydro-lyase, EC 4.2.1.3
   Isocitrate <-> H2O + cis-Aconitate  (cytosol)

4. Isocitrate:NAD+ oxidoreductase (decarboxylating), EC 1.1.1.41, 1.1.1.286
   NAD + Isocitrate -> NADH + CO2 + 2-Oxoglutarate  (cytosol)

5. Succinate:ubiquinone oxidoreductase, EC 1.3.5.1
   Succinate + Q <-> Fumarate + QH2  (cytosol)